Pathway: Ether lipid metabolism - Helicobacter pylori SJM180
KEGG pathway hpm00565
Organism: Helicobacter pylori SJM180 (Prokaryotes > Bacteria > Campylobacterota > Helicobacter)
Genes are placed on KEGG's reference pathway by orthology. The organism may not use every step.
Class: Metabolism > Lipid metabolism

## Reactions
- O-1-Alk-1-enyl-2-acyl-sn-glycero-3-phosphoethanolamine => 1-(1-Alkenyl)-sn-glycero-3-phosphoethanolamine. O-1-Alk-1-enyl-2-acyl-sn-glycero-3-phosphoethanolamine + H2O <=> 1-(1-Alkenyl)-sn-glycero-3-phosphoethanolamine + Carboxylate (R07379, EC 3.1.1.4). Catalysed by phospholipase A1/A2: HPSJM_02500.
- 1-Radyl-2-acyl-sn-glycero-3-phosphocholine => 1-Organyl-2-lyso-sn-glycero-3-phosphocholine. 1-Radyl-2-acyl-sn-glycero-3-phosphocholine + H2O <=> 1-Organyl-2-lyso-sn-glycero-3-phosphocholine + Carboxylate (R07387, EC 3.1.1.4). Catalysed by phospholipase A1/A2: HPSJM_02500.
